pyridoxal 5'-phosphate biosynthesis I in an organism or community that the file does not name
Subsystem of filtered-Reactions.tbl (DriesClose/Validation-PaRMMoSaHN), a genome-scale metabolic model of an organism or community that the file does not name. It holds 4 reactions and 4 genes.

reaction | equation | compartment | EC | gene rule | PMID
rxn01331_c0: D-erythrose 4-phosphate:NAD+ oxidoreductase | H2O + NAD + D-Erythrose4-phosphate <=> 2 H+ + NADH + 4-Phosphoerythronate | cytosol | 1.2.1.72 | BPNJPA_06115 | -
rxn02914_c0: 3-Phosphoserine:2-oxoglutarate aminotransferase | 2-Oxoglutarate + phosphoserine <=> L-Glutamate + 3-Phosphonooxypyruvate | cytosol | 2.6.1.52 | BPNJPA_09120 | -
rxn03445_c0: O-Phospho-4-hydroxy-L-threonine:2-oxoglutarate aminotransferase | 2-Oxoglutarate + 4-(Phosphonooxy)-threonine <=> L-Glutamate + 2-Oxo-3-hydroxy-4-phosphobutanoate | cytosol | 2.6.1.52 | BPNJPA_09120 | -
rxn03909_c0: 1-Deoxy-D-xylulose-5-phosphate pyruvate-lyase (carboxylating) | Pyruvate + H+ + Glyceraldehyde3-phosphate => CO2 + 1-deoxy-D-xylulose5-phosphate | cytosol | 2.2.1.7, 4.1.3.37 | BPNJPA_06715 or BPNJPA_15530 | -

Genes: BPNJPA_06115, BPNJPA_09120, BPNJPA_06715, BPNJPA_15530